One subsystem of 1018_or_mb1_mdr_rdr_dp_mb2_lib_bz_fix (JorgeAEP/JorgeEspejel_MasterThesis), a genome-scale metabolic model of an organism or community that the file does not name: 3 reactions and 7 genes.
The model file names no subsystems; reactions are grouped by the subsystem or pathway that their identifiers have in BiGG, VMH, KEGG or MetaCyc, so a group may be only a fragment of its pathway.

- ATP + Bicarbonate + Pyruvate -> ADP + H+ + Oxaloacetate + Phosphate in the cytosol. Pyruvate carboxylase (EC 6.4.1.1), encoded by ALHEKM_01072 or ALHEKM_07216 or (ALHEKM_01071 and ALHEKM_07216).
- Dihydrolipoamide + NAD+ -> H+ + Lipoamide + NADH in the cytosol. Pyruvate dehydrogenase (dihydrolipoamide dehydrogenase) reversible (EC 1.8.1.4), encoded by ALHEKM_00530 or ALHEKM_03632 or ALHEKM_04063.
- 2-Oxoglutarate + H+ + Lipoamide <-> CO2 + S Succinyldihydrolipoamide in the cytosol. Oxoglutarate dehydrogenase (lipoamide) (EC 1.2.4.2), encoded by ALHEKM_04065.

Genes: ALHEKM_04065, ALHEKM_01072, ALHEKM_07216, ALHEKM_01071, ALHEKM_00530, ALHEKM_03632, ALHEKM_04063

Subsystem: TCA cycle